Propanoyl-CoA Degradation (SMP0475153, PW496171)

Organism: Eubacterium eligens ATCC 27750
Category: Metabolite Pathway / Metabolic
Propagated by homology from SMP0002069

Description
The degradation of propanoyl-CoA starts with propanoyl-CoA undergoing a decarboxylase reaction by reacting with hydrogen carbonate and ATP resulting in the release of a phosphate, an ADP, a hydrogen ion and an S-methylmalonyl-CoA. This compound in turn reacts through an epimerase reaction resulting in the release of a R-methylmalonyl-CoA. This compound in turn can undergo a reversible reaction through a methylmalonyl-CoA mutase resulting in the release of a succinyl-CoA. This compound can be converted back to R-methylmalonyl-CoA through a methylmalonyl-CoA mutase. Methylmalonyl-CoA can then be converted into propanoyl-CoA through a methylmalonyl CoA decarboxylase . This compound in turn reacts with a succinate through a propionyl-CoA succinate CoA transferase resulting in the release of a propanoate and a succinyl-CoA.